Phenylobacterium-zucineum (paromita98/RECONSTRUCTION-OF-GENOME-SCALE-METABOLIC-MODEL): colupulone and cohumulone biosynthesis
Organism: Phenylobacterium zucineum
3 reactions and 2 genes.

reaction | equation | compartment | EC | gene rule | PMID
rxn00175_c0: Acetate:CoA ligase (AMP-forming) | ATP + CoA + Acetate → H+ + AMP + PPi + Acetyl-CoA | cytosol | 6.2.1.1 | NC_011144_1_3239391_3241313 or NC_011144_1_3860607_3862535 | -
rxn00226_c0: ATP:acetate adenylyltransferase | ATP + Acetate → PPi + Acetyl adenylate | cytosol | 6.2.1.1 | NC_011144_1_3239391_3241313 or NC_011144_1_3860607_3862535 | -
rxn00176_c0: acetyl adenylate:CoA acetyltransferase | CoA + Acetyl adenylate → H+ + AMP + Acetyl-CoA | cytosol | 6.2.1.1 | NC_011144_1_3239391_3241313 or NC_011144_1_3860607_3862535 | -

Genes: NC_011144_1_3239391_3241313, NC_011144_1_3860607_3862535